Purine and Pyrimidine Biosynthesis in an organism or community that the file does not name
Subsystem of MacDonald2011_GeneticMetabolicDeterminants_BuchnereAphidicola (Fxe/biomodels), a genome-scale metabolic model of an organism or community that the file does not name. It holds 12 reactions.
The model file names no subsystems; reactions are grouped by the subsystem or pathway that their identifiers have in BiGG, VMH, KEGG or MetaCyc, so a group may be only a fragment of its pathway.

1. GMP reductase, EC 1.7.1.7
   gmp + 2 h + nadph -> imp + nadp + nh4  (_c_)

2. IMP cyclohydrolase, EC 2.1.2.3, 3.5.4.10
   fprica <-> h2o + imp  (_c_)

3. adenylosuccinate synthase, EC 6.3.4.4
   asp-L + gtp + imp -> dcamp + gdp + 2 h + pi  (_c_)

4. adenylsuccinate lyase, EC 4.3.2.2
   dcamp <-> amp + fum  (_c_)

5. adenylosuccinate lyase, EC 4.3.2.2
   25aics <-> aicar + fum  (_c_)

6. phosphoribosylaminoimidazolecarboxamide formyltransferase, EC 2.1.2.3
   10fthf + aicar <-> fprica + thf  (_c_)

7. aspartate carbamoyltransferase, EC 2.1.3.2
   asp-L + cbp -> cbasp + h + pi  (_c_)

8. dihydroorotase, EC 3.5.2.3
   cbasp + h <-> dhor-S + h2o  (_c_)

9. dihydoorotic acid dehydrogenase (quinone8)
   dhor-S + q8 -> orot + q8h2  (_c_)

10. orotate phosphoribosyltransferase, EC 2.4.2.10
   orot + prpp <-> orot5p + ppi  (_c_)

11. orotidine-5'-phosphate decarboxylase, EC 4.1.1.23
   h + orot5p -> co2 + ump  (_c_)

12. CTP synthase (glutamine), EC 6.3.4.2
   atp + gln-L + h2o + utp -> adp + ctp + glu-L + 2 h + pi  (_c_)